Biotin metabolism in Shigella dysenteriae CDC 74 1112
Subsystem of AGORA2 Shigella dysenteriae CDC 74 1112, a genome-scale metabolic model of Shigella dysenteriae CDC 74 1112, version 2.01. It holds 15 reactions and 8 genes.

1. 8-amino-7-oxononanoate synthase (AOXSr), EC 2.3.1.47
   L-alanine + proton + Pimeloyl-CoA ⇌ 8-Amino-7-oxononanoate + Carbon dioxide + Coenzyme A  (cytosol)

2. adenosylmethionine-8-amino-7-oxononanoate transaminase (AMAOTr), EC 2.6.1.62
   8-Amino-7-oxononanoate + S-Adenosyl-L-methionine ⇌ S-Adenosyl-4-methylthio-2-oxobutanoate + 7,8-Diaminononanoate  (cytosol)
   Genes: 941429.3.2285.peg

3. dethiobiotin synthase (DBTS), EC 6.3.3.3
   ATP + Carbon dioxide + 7,8-Diaminononanoate → ADP + Dethiobiotin + 3 proton + hydrogenphosphate  (cytosol)
   Genes: 941429.3.127.peg or 941429.3.2289.peg

4. Biotin synthase (BTS4), EC 2.8.1.6
   S-Adenosyl-L-methionine + Dethiobiotin + Sulfur → Biotin + 5-Deoxyadenosine + proton + L-methionine  (cytosol)
   Genes: 941429.3.2286.peg

5. biotin-carboxyl-carrier-protein:carbon-dioxide ligase (ADP-forming) (BTNCLi)
   Holocarboxylase (biotin covalent bound to Lys residue of apoC) + ATP + Bicarbonate → ADP + Carboxybiotin-carboxyl-carrier protein + proton + hydrogenphosphate  (cytosol)
   Genes: SDB_RS13295 and SDB_RS06750 and unknown gene and SDB_RS13300

6. Malonyl-CoA methyltransferase BioC (MALCOAMT), EC 2.1.1.197
   S-Adenosyl-L-methionine + Malonyl-CoA → S-Adenosyl-L-homocysteine + Malonyl-CoA methyl ester  (cytosol)

7. Malonyl-CoA condensation catalyzed by FabH (MALCOACD)
   proton + Malonyl-[acyl-carrier protein] + Malonyl-CoA methyl ester → 3-ketoglutaryl-ACP methyl ester + Carbon dioxide + Coenzyme A  (cytosol)

8. 3-ketoacyl-ACP-reductase (FabG) (3OAACPR1)
   3-ketoglutaryl-ACP methyl ester + proton + Nicotinamide adenine dinucleotide phosphate - reduced → 3-hydroxyglutaryl-ACP methyl ester + Nicotinamide adenine dinucleotide phosphate  (cytosol)

9. 3-hydroxyacyl-ACP-dehydratase (FabZ) (3HACPR1)
   3-hydroxyglutaryl-ACP methyl ester → Enoylglutaryl-ACP methyl ester + Water  (cytosol)

10. Enoyl-ACP-reductase (FabI) (EACPR1)
   Enoylglutaryl-ACP methyl ester + proton + Nicotinamide adenine dinucleotide phosphate - reduced → Glutaryl-ACP methyl ester + Nicotinamide adenine dinucleotide phosphate  (cytosol)

11. Glutaryl-ACP condensation catalyzed by FabB or FabF (GACPCD)
   Glutaryl-ACP methyl ester + proton + Malonyl-[acyl-carrier protein] → 3-ketopimeloyl-ACP methyl ester + acyl carrier protein + Carbon dioxide  (cytosol)

12. 3-ketoacyl-ACP-reductase (FabG) (3OAACPR2)
   3-ketopimeloyl-ACP methyl ester + proton + Nicotinamide adenine dinucleotide phosphate - reduced → 3-hydroxypimeloyl-ACP methyl ester + Nicotinamide adenine dinucleotide phosphate  (cytosol)

13. 3-hydroxyacyl-ACP-dehydratase (FabZ) (3HACPR2)
   3-hydroxypimeloyl-ACP methyl ester → Enoylpimeloyl-ACP methyl ester + Water  (cytosol)

14. Enoyl-ACP-reductase (FabI) (EACPR2)
   Enoylpimeloyl-ACP methyl ester + proton + Nicotinamide adenine dinucleotide phosphate - reduced → Nicotinamide adenine dinucleotide phosphate + Pimeloyl-ACP methyl ester  (cytosol)

15. Cleavage of ester from pimeloyl-ACP methyl ester (BioH) (PMACPME), EC 3.1.1.85
   Water + Pimeloyl-ACP methyl ester → proton + methanol + Pimeloyl-ACP  (cytosol)
   Genes: 941429.3.2038_4.peg

Genes: 941429.3.2285.peg, SDB_RS13295, SDB_RS06750, SDB_RS13300, 941429.3.2286.peg, 941429.3.127.peg, 941429.3.2289.peg, 941429.3.2038_4.peg